purine nucleobases degradation II (anaerobic) in an organism or community that the file does not name
Subsystem of GCA_036503815.1 (dienerlab/2026_strain_course), a genome-scale metabolic model of an organism or community that the file does not name. It holds 15 reactions and 20 genes.

1. acetyl-CoA:phosphate acetyltransferase, EC 2.3.1.8
   Phosphate + Acetyl-CoA <=> CoA + Acetylphosphate  (cytosol)
   Genes: AP027764_1_1359 or AP027764_1_1496
   KEGG R00230; MetaNetX MNXR103319

2. ATP:acetate phosphotransferase, EC 2.7.2.1
   ATP + Acetate <=> ADP + Acetylphosphate  (cytosol)
   Genes: AP027764_1_1356 or AP027764_1_1357 or AP027764_1_1497 or AP027764_1_2029 or AP027764_1_647
   KEGG R00315; MetaNetX MNXR95269

3. 5,10-methylenetetrahydrofolate:NADP+ oxidoreductase, EC 1.5.1.5
   NADP + 5-10-Methylenetetrahydrofolate <=> NADPH + 5-10-Methenyltetrahydrofolate  (cytosol)
   Genes: AP027764_1_3278
   KEGG R01220; MetaNetX MNXR101749

4. 5,10-Methenyltetrahydrofolate 5-hydrolase(decyclizing), EC 3.5.4.9
   H2O + 5-10-Methenyltetrahydrofolate <=> H+ + 10-Formyltetrahydrofolate  (cytosol)
   Genes: AP027764_1_3278
   KEGG R01655; MetaNetX MNXR101748

5. 10-Formyltetrahydrofolate amidohydrolase, EC 3.5.1.10
   H2O + 10-Formyltetrahydrofolate => H+ + Formate + Tetrahydrofolate  (cytosol)
   Genes: AP027764_1_2612
   KEGG R00944; MetaNetX MNXR99669

6. Formate:NAD+ oxidoreductase, EC 1.17.1.9
   NAD + Formate => CO2 + NADH  (cytosol)
   Genes: AP027764_1_2402 or AP027764_1_4365
   KEGG R00519; MetaNetX MNXR99475

7. 5,10-Methylenetetrahydrofolate:glycine hydroxymethyltransferase, EC 2.1.2.1
   H2O + Glycine + 5-10-Methylenetetrahydrofolate <=> L-Serine + Tetrahydrofolate  (cytosol)
   Genes: AP027764_1_1259
   KEGG R00945; MetaNetX MNXR100142

8. L-serine ammonia-lyase, EC 4.3.1.19
   L-Serine => Pyruvate + NH3  (cytosol)
   Genes: AP027764_1_4492 or AP027764_1_645
   KEGG R00220, R00223; MetaNetX MNXR104339

9. pyruvate ferredoxin oxidoreductase, EC 1.2.7.1
   H+ + CO2 + Acetyl-CoA + 2 Reducedferredoxin <=> Pyruvate + CoA + 2 Oxidizedferredoxin  (cytosol)

10. 5,10-methylenetetrahydromethanopterin:glycine hydroxymethyltransferase, EC 2.1.2.1
   L-Serine + H4MPT => H2O + Glycine + 5,10-Methylenetetrahydromethanopterin  (cytosol)
   Genes: AP027764_1_1259 Closed in the default model.

11. ATP:propanoate phosphotransferase, EC 2.7.2.15, 2.7.2.1
   ATP + Propionate <=> ADP + Propionyl phosphate  (cytosol)
   Genes: AP027764_1_1356 or AP027764_1_1357 or AP027764_1_1497 or AP027764_1_2029 or AP027764_1_647
   KEGG R01353; MetaNetX MNXR106946

12. Guanine aminohydrolase, EC 3.5.4.3
   H2O + H+ + Guanine => NH3 + XAN  (cytosol)
   Genes: AP027764_1_884
   KEGG R01676; MetaNetX MNXR100464

13. hypoxanthine:NAD+ oxidoreductase, EC 1.17.1.4
   H2O + NAD + HYXN <=> H+ + NADH + XAN  (cytosol)
   Genes: AP027764_1_3534 or AP027764_1_886 or AP027764_1_901
   KEGG R01768; MetaNetX MNXR100747

14. xanthine:NAD+ oxidoreductase, EC 1.17.1.4
   H2O + NAD + XAN <=> H+ + NADH + Urate  (cytosol)
   Genes: (AP027764_1_3534 or AP027764_1_886 or AP027764_1_901) and AP027764_1_899 and AP027764_1_900
   KEGG R02103; MetaNetX MNXR105225

15. 2-iminopropanoate deaminase, EC 3.5.99.10
   H2O + 2-iminiopropanoate => Pyruvate + NH3  (cytosol)